AGORA2 Enterococcus faecalis MMH594: Glutamate metabolism
Organism: Enterococcus faecalis MMH594
8 reactions and 10 genes.

1. D-Glutamate hydro-lyase (cyclizing)
   D-Glutamate <-> 5-Oxo-D-proline + H2O  (cytosol)
   Genes: WP_002382323.1 or EFMMH594_RS04915

2. glutamate racemase, EC 5.1.1.3
   D-Glutamate <-> L-glutamate  (cytosol)
   Genes: 1158653.5.1085.peg

3. L-Alanine Transaminase, EC 2.6.1.2
   2-Oxoglutarate + L-alanine <-> L-glutamate + Pyruvate  (cytosol)
   Genes: 1158653.5.1269.peg

4. ATP:L-glutamate 1-phosphotransferase
   ATP + L-glutamate + H+ <-> ADP + L-Glutamyl 1-phosphate  (cytosol)
   Genes: EFMMH594_RS13490 or WP_002357094.1

5. Glutamine Synthetase, EC 6.3.1.2
   ATP + L-glutamate + Ammonium -> ADP + L-glutamine + H+ + phosphate  (cytosol)
   Genes: 1158653.5.2074_18.peg

6. L-Glutamate:NADP+ oxidoreductase (transaminating), EC 1.4.1.13
   2 L-glutamate + NADP+ <-> 2-Oxoglutarate + L-glutamine + H+ + NADPH  (cytosol)
   Genes: (EFMMH594_RS00065 or EFMMH594_RS00165) and unknown gene

7. glutamate synthase (NADH2), EC 1.4.1.13
   2-Oxoglutarate + L-glutamine + H+ + NADH -> 2 L-glutamate + NAD+  (cytosol)
   Genes: 1158653.5.2364_2.peg

8. 1-pyrroline-5-carboxylate dehydrogenase, EC 1.5.1.12
   1-Pyrroline-5-carboxylate + 2 H2O + NAD+ -> L-glutamate + H+ + NADH  (cytosol)